Pathway: Biosynthesis of secondary metabolites - Vibrio fluvialis (part 3 of 3)
KEGG pathway vfl01110
Organism: Vibrio fluvialis (Prokaryotes > Bacteria > other Gammaproteobacteria > Vibrio)
Derived from the reference map by orthology, which does not show that the pathway is active here.
Only part of this genome's gene assignments is listed here.

Further reactions
  Phosphatidylserine <=> Phosphatidylethanolamine. Phosphatidylserine <=> Phosphatidylethanolamine + CO2 (R02055, EC 4.1.1.65). Catalysed by phosphatidylserine decarboxylase: psd (AL536_19175).
  Phosphatidate <=> CDP-diacylglycerol. CTP + Phosphatidate <=> Diphosphate + CDP-diacylglycerol (R01799, EC 2.7.7.41). Catalysed by phosphatidate cytidylyltransferase: AL536_09155, AL536_15610.
  Phosphatidate <=> 1-Acyl-sn-glycerol 3-phosphate. Phosphatidate + CoA <=> 1-Acyl-sn-glycerol 3-phosphate + Acyl-CoA (R02241, EC 2.3.1.51). Catalysed by 1-acyl-sn-glycerol-3-phosphate acyltransferase: AL536_07670.
  1,2-Diacyl-sn-glycerol <=> Phosphatidate. ATP + 1,2-Diacyl-sn-glycerol <=> ADP + Phosphatidate (R02240, EC 2.7.1.107). Catalysed by diacylglycerol kinase (ATP): AL536_09355, AL536_11300, AL536_20950.
  Phosphatidylcholine <=> (9Z,12Z,15Z)-Octadecatrienoic acid. Phosphatidylcholine + H2O <=> 1-Acyl-sn-glycero-3-phosphocholine + (9Z,12Z,15Z)-Octadecatrienoic acid (R07859, EC 3.1.1.4). Catalysed by phospholipase A1/A2: AL536_01825.
  Phosphatidylcholine <=> (9Z,12Z,15Z)-Octadecatrienoic acid. Phosphatidylcholine + H2O <=> 2-Acyl-sn-glycero-3-phosphocholine + (9Z,12Z,15Z)-Octadecatrienoic acid (R07860, EC 3.1.1.32). Catalysed by phospholipase A1/A2: AL536_01825.
  ADP <=> ATP. ATP + NDP <=> ADP + Nucleoside triphosphate (R00331, EC 2.7.4.6). Catalysed by nucleoside-diphosphate kinase: AL536_17115.
  L-Glutamate 5-semialdehyde <=> L-Glutamyl 5-phosphate. L-Glutamate 5-semialdehyde + Orthophosphate + NADP+ <=> L-Glutamyl 5-phosphate + NADPH + H+ (R03313, EC 1.2.1.41). Catalysed by glutamate-5-semialdehyde dehydrogenase: AL536_09070.
  N-Acetyl-L-glutamate 5-semialdehyde <=> N-Acetyl-L-glutamate 5-phosphate. N-Acetyl-L-glutamate 5-semialdehyde + Orthophosphate + NADP+ <=> N-Acetyl-L-glutamate 5-phosphate + NADPH + H+ (R03443, EC 1.2.1.38). Catalysed by N-acetyl-gamma-glutamyl-phosphate reductase: AL536_21770.
  L-Ornithine <=> Putrescine. L-Ornithine <=> Putrescine + CO2 (R00670, EC 4.1.1.17). Catalysed by ornithine decarboxylase: AL536_14050.
  sn-Glycerol 3-phosphate <=> Glycerone phosphate. sn-Glycerol 3-phosphate + NAD+ <=> Glycerone phosphate + NADH + H+ (R00842, EC 1.1.1.94). Catalysed by glycerol-3-phosphate dehydrogenase (NAD(P)+): AL536_21745.
  sn-Glycerol 3-phosphate <=> Glycerone phosphate. sn-Glycerol 3-phosphate + NADP+ <=> Glycerone phosphate + NADPH + H+ (R00844, EC 1.1.1.94). Catalysed by glycerol-3-phosphate dehydrogenase (NAD(P)+): AL536_21745.
  sn-Glycerol 3-phosphate <=> Glycerone phosphate. sn-Glycerol 3-phosphate + FAD <=> Glycerone phosphate + FADH2 (R00848, EC 1.1.5.3). Catalysed by glycerol-3-phosphate dehydrogenase: AL536_02455, AL536_04350; glycerol-3-phosphate dehydrogenase subunit B: AL536_02450; glycerol-3-phosphate dehydrogenase subunit C: glpC (AL536_02445).
  sn-Glycerol 3-phosphate <=> 1-Acyl-sn-glycerol 3-phosphate. sn-Glycerol 3-phosphate + Acyl-CoA <=> 1-Acyl-sn-glycerol 3-phosphate + CoA (R00851, EC 2.3.1.15). Catalysed by glycerol-3-phosphate O-acyltransferase: AL536_20945.
  sn-Glycerol 3-phosphate <=> 1-Acyl-sn-glycerol 3-phosphate. Acyl phosphate + sn-Glycerol 3-phosphate <=> 1-Acyl-sn-glycerol 3-phosphate + Orthophosphate (R12241, EC 2.3.1.275). Catalysed by acyl phosphate:glycerol-3-phosphate acyltransferase: AL536_18190.
  D-Ribulose 5-phosphate <=> D-Xylulose 5-phosphate (R01529, EC 5.1.3.1). Catalysed by ribulose-phosphate 3-epimerase: AL536_21855.
  2-Polyprenyl-6-methoxy-1,4-benzoquinone <=> 2-Polyprenyl-3-methyl-6-methoxy-1,4-benzoquinone. 2-Polyprenyl-6-methoxy-1,4-benzoquinone + S-Adenosyl-L-methionine <=> 2-Polyprenyl-3-methyl-6-methoxy-1,4-benzoquinone + S-Adenosyl-L-homocysteine (R08774). Catalysed by demethylmenaquinone methyltransferase / 2-methoxy-6-polyprenyl-1,4-benzoquinol methylase: AL536_20655.
  2-Polyprenyl-3-methyl-6-methoxy-1,4-benzoquinone <=> 2-Polyprenyl-3-methyl-5-hydroxy-6-methoxy-1,4-benzoquinone. 2-Polyprenyl-3-methyl-6-methoxy-1,4-benzoquinone + Reduced acceptor + Oxygen <=> 2-Polyprenyl-3-methyl-5-hydroxy-6-methoxy-1,4-benzoquinone + Acceptor + H2O (R08775, EC 1.14.13.-). Catalysed by 3-demethoxyubiquinol 3-hydroxylase: ubiF.
  D-Fructose 6-phosphate <=> D-Fructose 1,6-bisphosphate. ATP + D-Fructose 6-phosphate <=> ADP + D-Fructose 1,6-bisphosphate (R00756, EC 2.7.1.11). Catalysed by 6-phosphofructokinase 1: pfkA (AL536_21550).
  D-Fructose 1,6-bisphosphate <=> Glycerone phosphate + D-Glyceraldehyde 3-phosphate (R01068, EC 4.1.2.13). Catalysed by fructose-bisphosphate aldolase, class II: AL536_18375.
  D-Glyceraldehyde 3-phosphate <=> Glycerone phosphate (R01015, EC 5.3.1.1). Catalysed by triosephosphate isomerase (TIM): AL536_21635.
  D-Glyceraldehyde 3-phosphate <=> 3-Phospho-D-glyceroyl phosphate. D-Glyceraldehyde 3-phosphate + Orthophosphate + NAD+ <=> 3-Phospho-D-glyceroyl phosphate + NADH + H+ (R01061, EC 1.2.1.12). Catalysed by glyceraldehyde 3-phosphate dehydrogenase (phosphorylating): AL536_01340, gap (AL536_15800).
  D-Glyceraldehyde 3-phosphate + D-Fructose 6-phosphate <=> D-Erythrose 4-phosphate + D-Xylulose 5-phosphate. D-Fructose 6-phosphate + D-Glyceraldehyde 3-phosphate <=> D-Erythrose 4-phosphate + D-Xylulose 5-phosphate (R01067, EC 2.2.1.1). Catalysed by transketolase: tkt (AL536_03060), tkt (AL536_18400).
  D-Glyceraldehyde 3-phosphate + Sedoheptulose 7-phosphate <=> D-Xylulose 5-phosphate + D-Ribose 5-phosphate. Sedoheptulose 7-phosphate + D-Glyceraldehyde 3-phosphate <=> D-Ribose 5-phosphate + D-Xylulose 5-phosphate (R01641, EC 2.2.1.1). Catalysed by transketolase: tkt.
  D-Ribose 5-phosphate <=> 5-Phospho-alpha-D-ribose 1-diphosphate. ATP + D-Ribose 5-phosphate <=> AMP + 5-Phospho-alpha-D-ribose 1-diphosphate (R01049, EC 2.7.6.1). Catalysed by ribose-phosphate pyrophosphokinase: AL536_09575.
  D-Ribose 5-phosphate <=> D-Ribulose 5-phosphate (R01056, EC 5.3.1.6). Catalysed by ribose 5-phosphate isomerase A: AL536_07895.
  D-Glyceraldehyde 3-phosphate + Sedoheptulose 7-phosphate <=> D-Erythrose 4-phosphate + D-Fructose 6-phosphate. Sedoheptulose 7-phosphate + D-Glyceraldehyde 3-phosphate <=> D-Erythrose 4-phosphate + D-Fructose 6-phosphate (R08575, EC 2.2.1.2). Catalysed by transaldolase: tal (AL536_03065).
  D-Fructose 6-phosphate <=> D-Fructose 1,6-bisphosphate. D-Fructose 1,6-bisphosphate + H2O <=> D-Fructose 6-phosphate + Orthophosphate (R00762, EC 3.1.3.11). Catalysed by fructose-1,6-bisphosphatase II: glpX (AL536_21555); fructose-1,6-bisphosphatase I: AL536_22250.
  2-Oxoadipate <=> Glutaryl-CoA. 2-Oxoadipate + CoA + NAD+ <=> Glutaryl-CoA + CO2 + NADH + H+ (R01933, EC 1.2.1.-). Catalysed by dihydrolipoyl dehydrogenase: lpdA; 2-oxoglutarate dehydrogenase E2 component (dihydrolipoamide succinyltransferase): AL536_10035.
  Indole <=> L-Tryptophan. L-Serine + Indole <=> L-Tryptophan + H2O (R00674, EC 4.2.1.20). Catalysed by tryptophan synthase alpha chain: AL536_14825; tryptophan synthase beta chain: trpB.
  L-Arginine <=> Urea + L-Ornithine. L-Arginine + H2O <=> L-Ornithine + Urea (R00551, EC 3.5.3.1). Catalysed by arginase: AL536_06050.
  L-Arginine <=> L-Citrulline. L-Arginine + H2O <=> L-Citrulline + Ammonia (R00552, EC 3.5.3.6). Catalysed by arginine deiminase: arcA (AL536_21490).
  L-Arginine <=> Agmatine. L-Arginine <=> Agmatine + CO2 (R00566, EC 4.1.1.19). Catalysed by arginine decarboxylase: AL536_01595.
  Agmatine <=> Putrescine. Agmatine + H2O <=> Putrescine + Urea (R01157, EC 3.5.3.11). Catalysed by agmatinase: speB (AL536_01600).
  Agmatine <=> N-Carbamoylputrescine. Agmatine + H2O <=> N-Carbamoylputrescine + Ammonia (R01416, EC 3.5.3.12). Catalysed by agmatine deiminase: aguA (AL536_14585).
  Prephenate <=> 3-(4-Hydroxyphenyl)pyruvate. Prephenate + NAD+ <=> 3-(4-Hydroxyphenyl)pyruvate + CO2 + NADH + H+ (R01728, EC 1.3.1.12). Catalysed by chorismate mutase / prephenate dehydrogenase: tyrA.
  Isocitrate <=> Oxalosuccinate. Isocitrate + NADP+ <=> Oxalosuccinate + NADPH + H+ (R01899, EC 1.1.1.42). Catalysed by isocitrate dehydrogenase: AL536_12035.
  Oxalosuccinate <=> 2-Oxoglutarate. Oxalosuccinate <=> 2-Oxoglutarate + CO2 (R00268, EC 1.1.1.42). Catalysed by isocitrate dehydrogenase: AL536_12035.
  (S)-Malate <=> Fumarate. (S)-Malate <=> Fumarate + H2O (R01082, EC 4.2.1.2). Catalysed by fumarate hydratase, class I: AL536_12925; fumarate hydratase, class II: aspA (AL536_12390).
  D-Glucose 1-phosphate <=> alpha-D-Glucose 6-phosphate (R00959, EC 5.4.2.2). Catalysed by phosphoglucomutase: AL536_09990.
  alpha-D-Glucose 6-phosphate <=> beta-D-Glucose 6-phosphate (R02739, EC 5.1.3.15, 5.3.1.9). Catalysed by glucose-6-phosphate 1-epimerase: AL536_15805; glucose-6-phosphate isomerase: AL536_18965.
  beta-D-Glucose 6-phosphate <=> D-Glucono-1,5-lactone 6-phosphate. beta-D-Glucose 6-phosphate + NADP+ <=> D-Glucono-1,5-lactone 6-phosphate + NADPH + H+ (R02736, EC 1.1.1.363, 1.1.1.49). Catalysed by glucose-6-phosphate 1-dehydrogenase: AL536_05810.
  D-Glucono-1,5-lactone 6-phosphate <=> 6-Phospho-D-gluconate. D-Glucono-1,5-lactone 6-phosphate + H2O <=> 6-Phospho-D-gluconate (R02035, EC 3.1.1.31). Catalysed by 6-phosphogluconolactonase: pgl (AL536_05815).
  6-Phospho-D-gluconate <=> D-Ribulose 5-phosphate. 6-Phospho-D-gluconate + NADP+ <=> D-Ribulose 5-phosphate + CO2 + NADPH + H+ (R01528, EC 1.1.1.44). Catalysed by 6-phosphogluconate dehydrogenase: AL536_05820, AL536_12695.
  6-Phospho-D-gluconate <=> D-Ribulose 5-phosphate. 6-Phospho-D-gluconate + NAD+ <=> D-Ribulose 5-phosphate + CO2 + NADH + H+ (R10221, EC 1.1.1.343). Catalysed by 6-phosphogluconate dehydrogenase: AL536_05820, AL536_12695.
  beta-D-Glucose 6-phosphate <=> D-Glucono-1,5-lactone 6-phosphate. beta-D-Glucose 6-phosphate + NAD+ <=> D-Glucono-1,5-lactone 6-phosphate + NADH + H+ (R10907, EC 1.1.1.363). Catalysed by glucose-6-phosphate 1-dehydrogenase: AL536_05810.
  alpha-D-Glucose 6-phosphate <=> beta-D-Fructose 6-phosphate (R02740, EC 5.3.1.9). Catalysed by glucose-6-phosphate isomerase: AL536_18965.
  alpha-D-Glucose 6-phosphate <=> D-Fructose 6-phosphate (R13199, EC 5.3.1.9). Catalysed by glucose-6-phosphate isomerase: AL536_18965.
  D-Glucose 1-phosphate <=> D-Glucose 6-phosphate (R08639, EC 5.4.2.2). Catalysed by phosphoglucomutase: AL536_09990.
  D-Gluconic acid <=> 6-Phospho-D-gluconate. ATP + D-Gluconic acid <=> ADP + 6-Phospho-D-gluconate (R01737, EC 2.7.1.12). Catalysed by gluconokinase: AL536_12690, idnK (AL536_21380).
  D-Glucose 6-phosphate <=> D-Fructose 6-phosphate (R00771, EC 5.3.1.9). Catalysed by glucose-6-phosphate isomerase: AL536_18965.
  1D-myo-Inositol 3-phosphate <=> myo-Inositol. 1D-myo-Inositol 3-phosphate + H2O <=> myo-Inositol + Orthophosphate (R01187, EC 3.1.3.25). Catalysed by myo-inositol-1(or 4)-monophosphatase: AL536_17170.
  Starch <=> D-Glucose 1-phosphate. Starch + Orthophosphate <=> Amylose + D-Glucose 1-phosphate (R02111, EC 2.4.1.1). Catalysed by glycogen phosphorylase: AL536_07450; 4-alpha-glucanotransferase: AL536_07445; pullulanase: AL536_14140.
  Starch <=> Maltose + Dextrin. Starch <=> Dextrin + Maltose (R02112, EC 3.2.1.1). Catalysed by alpha-amylase: AL536_05550, AL536_06355, AL536_16095.
  Maltodextrin <=> Maltose. Maltodextrin + H2O <=> Maltose (R11262, EC 3.2.1.1). Catalysed by alpha-amylase: AL536_05550, AL536_06355, AL536_16095.
  L-Homoserine <=> O-Succinyl-L-homoserine. Succinyl-CoA + L-Homoserine <=> CoA + O-Succinyl-L-homoserine (R01777, EC 2.3.1.46). Catalysed by homoserine O-succinyltransferase/O-acetyltransferase: AL536_14195.
  O-Succinyl-L-homoserine <=> Succinate + L-Cystathionine. O-Succinyl-L-homoserine + L-Cysteine <=> L-Cystathionine + Succinate (R03260, EC 2.5.1.48). Catalysed by cystathionine gamma-synthase: metB (AL536_21575).
  Succinate <=> Succinyl-CoA. ATP + Succinate + CoA <=> ADP + Orthophosphate + Succinyl-CoA (R00405, EC 6.2.1.5). Catalysed by succinyl-CoA synthetase alpha subunit: AL536_10045; succinyl-CoA synthetase beta subunit: AL536_10040.
  Succinate <=> Fumarate. Quinone + Succinate <=> Hydroquinone + Fumarate (R02164, EC 1.3.5.1). Catalysed by succinate dehydrogenase flavoprotein subunit: AL536_10020; succinate dehydrogenase iron-sulfur subunit: sdhB (AL536_10025); succinate dehydrogenase cytochrome b subunit: AL536_10010; succinate dehydrogenase membrane anchor subunit: sdhD (AL536_10015); succinate dehydrogenase flavoprotein subunit: frdA (AL536_21725); succinate dehydrogenase iron-sulfur subunit: AL536_21720; succinate dehydrogenase subunit C: AL536_21715; succinate dehydrogenase subunit D: AL536_21710.
  L-Threonine <=> Glycine. L-Threonine <=> Glycine + Acetaldehyde (R00751, EC 4.1.2.48). Catalysed by threonine aldolase: AL536_02010.
  L-Threonine <=> 2-Oxobutanoate. L-Threonine <=> 2-Oxobutanoate + Ammonia (R00996, EC 4.3.1.19). Catalysed by threonine dehydratase: ilvA.
  Fe-coproporphyrin III <=> Coproporphyrin III. Fe-coproporphyrin III + 2 H+ <=> Coproporphyrin III + Fe2+ (R11329, EC 4.99.1.9). Catalysed by protoporphyrin/coproporphyrin ferrochelatase: AL536_16245.
  Aminofructose 6-phosphate <=> Iminoerythrose 4-phosphate. Aminofructose 6-phosphate + D-Ribose 5-phosphate <=> Iminoerythrose 4-phosphate + Sedoheptulose 7-phosphate (R06590, EC 2.2.1.1). Catalysed by transketolase: tkt.
  AMP <=> ADP. ATP + AMP <=> 2 ADP (R00127, EC 2.7.4.3). Catalysed by adenylate kinase: AL536_16250.
  IMP <=> 1-(5'-Phosphoribosyl)-5-formamido-4-imidazolecarboxamide. IMP + H2O <=> 1-(5'-Phosphoribosyl)-5-formamido-4-imidazolecarboxamide (R01127, EC 3.5.4.10). Catalysed by phosphoribosylaminoimidazolecarboxamide formyltransferase / IMP cyclohydrolase: purH (AL536_19480).
  IMP <=> Xanthosine 5'-phosphate. IMP + NAD+ + H2O <=> Xanthosine 5'-phosphate + NADH + H+ (R01130, EC 1.1.1.205). Catalysed by IMP dehydrogenase: AL536_17060.
  Xanthosine 5'-phosphate <=> Xanthine. Xanthosine 5'-phosphate + Diphosphate <=> Xanthine + 5-Phospho-alpha-D-ribose 1-diphosphate (R02142, EC 2.4.2.22, 2.4.2.8). Catalysed by hypoxanthine phosphoribosyltransferase: AL536_04795, hpt (AL536_08225); xanthine phosphoribosyltransferase: AL536_09050.
  Xanthosine 5'-phosphate <=> Xanthosine. Xanthosine 5'-phosphate + H2O <=> Xanthosine + Orthophosphate (R02719, EC 3.1.3.5). Catalysed by 5'-nucleotidase: AL536_03745; 5'/3'-nucleotidase: AL536_04880, AL536_18150; 5'-nucleotidase / UDP-sugar diphosphatase: ushA (AL536_09620).
  Xanthosine <=> Xanthine. Xanthosine + Orthophosphate <=> Xanthine + alpha-D-Ribose 1-phosphate (R02297, EC 2.4.2.1). Catalysed by purine-nucleoside phosphorylase: AL536_06620; purine-nucleoside phosphorylase: deoD (AL536_07180), deoD (AL536_17585); purine/pyrimidine-nucleoside phosphorylase: AL536_00815.
  L-Asparagine <=> L-Aspartate. L-Asparagine + H2O <=> L-Aspartate + Ammonia (R00485, EC 3.5.1.1). Catalysed by L-asparaginase: AL536_15780; L-asparaginase / beta-aspartyl-peptidase: AL536_21955.
  Sulfate <=> Adenylyl sulfate. ATP + Sulfate <=> Diphosphate + Adenylyl sulfate (R00529, EC 2.7.7.4). Catalysed by sulfate adenylyltransferase subunit 1: AL536_22175; sulfate adenylyltransferase subunit 2: AL536_22170.
  L-Asparagine <=> L-Aspartate. ATP + L-Aspartate + L-Glutamine + H2O <=> AMP + Diphosphate + L-Asparagine + L-Glutamate (R00578, EC 6.3.5.4). Catalysed by asparagine synthase (glutamine-hydrolysing): asnB (AL536_00250), asnB (AL536_16230).
  N-Acetylornithine <=> L-Ornithine. N-Acetylornithine + H2O <=> Acetate + L-Ornithine (R00669, EC 3.5.1.16). Catalysed by acetylornithine deacetylase: AL536_21765.
  (S)-Lactate <=> Pyruvate. (S)-Lactate + NAD+ <=> Pyruvate + NADH + H+ (R00703, EC 1.1.1.27). Catalysed by L-lactate dehydrogenase: AL536_13195.
  Ethanol <=> Acetaldehyde. Ethanol + NAD+ <=> Acetaldehyde + NADH + H+ (R00754, EC 1.1.1.1). Catalysed by S-(hydroxymethyl)glutathione dehydrogenase / alcohol dehydrogenase: AL536_16730; acetaldehyde dehydrogenase / alcohol dehydrogenase: AL536_10420; alcohol dehydrogenase: AL536_05295.
  5-Phosphoribosylamine <=> 5-Phospho-alpha-D-ribose 1-diphosphate. 5-Phosphoribosylamine + Diphosphate + L-Glutamate <=> L-Glutamine + 5-Phospho-alpha-D-ribose 1-diphosphate + H2O (R01072, EC 2.4.2.14). Catalysed by amidophosphoribosyltransferase: AL536_16170.
  L-Leucine <=> 4-Methyl-2-oxopentanoate. L-Leucine + 2-Oxoglutarate <=> 4-Methyl-2-oxopentanoate + L-Glutamate (R01090, EC 2.6.1.42). Catalysed by branched-chain amino acid aminotransferase: AL536_20180.
  Butanoyl-CoA <=> Crotonoyl-CoA. Butanoyl-CoA + NAD+ <=> Crotonoyl-CoA + NADH + H+ (R01171, EC 1.3.1.44). Catalysed by enoyl-[acyl-carrier protein] reductase / trans-2-enoyl-CoA reductase (NAD+): AL536_01930, AL536_15045.
  alpha-D-Glucose <=> beta-D-Glucose (R01602, EC 5.1.3.3). Catalysed by aldose 1-epimerase: AL536_04040, galM (AL536_17445).
  Apo-[acyl-carrier protein] <=> Acyl-carrier protein. CoA + Apo-[acyl-carrier protein] <=> Adenosine 3',5'-bisphosphate + Acyl-carrier protein (R01625, EC 2.7.8.7). Catalysed by holo-[acyl-carrier protein] synthase: AL536_08010; enterobactin synthetase component D / holo-[acyl-carrier protein] synthase: AL536_11500.
  (S)-3-Hydroxybutanoyl-CoA <=> Acetoacetyl-CoA. (S)-3-Hydroxybutanoyl-CoA + NAD+ <=> Acetoacetyl-CoA + NADH + H+ (R01975, EC 1.1.1.35). Catalysed by 3-hydroxyacyl-CoA dehydrogenase / enoyl-CoA hydratase / 3-hydroxybutyryl-CoA epimerase: AL536_15880; 3-hydroxyacyl-CoA dehydrogenase / enoyl-CoA hydratase / 3-hydroxybutyryl-CoA epimerase / enoyl-CoA isomerase: fadB (AL536_20400).
  N-Acetylornithine <=> N-Acetyl-L-glutamate 5-semialdehyde. N-Acetylornithine + 2-Oxoglutarate <=> N-Acetyl-L-glutamate 5-semialdehyde + L-Glutamate (R02283, EC 2.6.1.11). Catalysed by acetylornithine/N-succinyldiaminopimelate aminotransferase: AL536_21885.
  Prunasin <=> Mandelonitrile. Prunasin + H2O <=> Mandelonitrile + D-Glucose (R02558, EC 3.2.1.21). Catalysed by beta-glucosidase: AL536_05080; beta-glucosidase: AL536_04055.
  Prunasin <=> Amygdalin. Prunasin + D-Glucose <=> Amygdalin + H2O (R02985, EC 3.2.1.21). Catalysed by beta-glucosidase: AL536_05080; beta-glucosidase: AL536_04055.
  (S)-3-Hydroxybutanoyl-CoA <=> Crotonoyl-CoA. (S)-3-Hydroxybutanoyl-CoA <=> Crotonoyl-CoA + H2O (R03026, EC 4.2.1.17). Catalysed by 3-hydroxyacyl-CoA dehydrogenase / enoyl-CoA hydratase / 3-hydroxybutyryl-CoA epimerase: AL536_15880; 3-hydroxyacyl-CoA dehydrogenase / enoyl-CoA hydratase / 3-hydroxybutyryl-CoA epimerase / enoyl-CoA isomerase: fadB.
  Links (S)-2-Methylbutanoyl-CoA and CoA. (S)-2-Methylbutanoyl-CoA + Enzyme N6-(dihydrolipoyl)lysine <=> CoA + [Dihydrolipoyllysine-residue (2-methylpropanoyl)transferase] S-(2-methylbutanoyl)dihydrolipoyllysine (R03174, EC 2.3.1.168). Catalysed by 2-oxoisovalerate dehydrogenase E2 component (dihydrolipoyl transacylase): AL536_05055.
  5-Phosphoribosylamine <=> 5'-Phosphoribosylglycinamide. ATP + 5-Phosphoribosylamine + Glycine <=> ADP + Orthophosphate + 5'-Phosphoribosylglycinamide (R04144, EC 6.3.4.13). Catalysed by phosphoribosylamine---glycine ligase: AL536_19485.
  5'-Phosphoribosylglycinamide <=> 5'-Phosphoribosyl-N-formylglycinamide. 10-Formyltetrahydrofolate + 5'-Phosphoribosylglycinamide <=> Tetrahydrofolate + 5'-Phosphoribosyl-N-formylglycinamide (R04325, EC 2.1.2.2). Catalysed by phosphoribosylglycinamide formyltransferase 1: AL536_09285.
  5'-Phosphoribosyl-N-formylglycinamide <=> 2-(Formamido)-N1-(5'-phosphoribosyl)acetamidine. ATP + 5'-Phosphoribosyl-N-formylglycinamide + L-Glutamine + H2O <=> ADP + Orthophosphate + 2-(Formamido)-N1-(5'-phosphoribosyl)acetamidine + L-Glutamate (R04463, EC 6.3.5.3). Catalysed by phosphoribosylformylglycinamidine synthase: AL536_16710.
  2-(Formamido)-N1-(5'-phosphoribosyl)acetamidine <=> Aminoimidazole ribotide. ATP + 2-(Formamido)-N1-(5'-phosphoribosyl)acetamidine <=> ADP + Orthophosphate + Aminoimidazole ribotide (R04208, EC 6.3.3.1). Catalysed by phosphoribosylformylglycinamidine cyclo-ligase: AL536_09290.
  Aminoimidazole ribotide <=> 5-Carboxyamino-1-(5-phospho-D-ribosyl)imidazole. ATP + Aminoimidazole ribotide + HCO3- <=> ADP + Orthophosphate + 5-Carboxyamino-1-(5-phospho-D-ribosyl)imidazole (R07404, EC 6.3.4.18). Catalysed by 5-(carboxyamino)imidazole ribonucleotide synthase: AL536_20075.
  5-Carboxyamino-1-(5-phospho-D-ribosyl)imidazole <=> 1-(5-Phospho-D-ribosyl)-5-amino-4-imidazolecarboxylate (R07405, EC 5.4.99.18). Catalysed by 5-(carboxyamino)imidazole ribonucleotide mutase: purE (AL536_20070).
  1-(5-Phospho-D-ribosyl)-5-amino-4-imidazolecarboxylate <=> 1-(5'-Phosphoribosyl)-5-amino-4-(N-succinocarboxamide)-imidazole. ATP + 1-(5-Phospho-D-ribosyl)-5-amino-4-imidazolecarboxylate + L-Aspartate <=> ADP + Orthophosphate + 1-(5'-Phosphoribosyl)-5-amino-4-(N-succinocarboxamide)-imidazole (R04591, EC 6.3.2.6). Catalysed by phosphoribosylaminoimidazole-succinocarboxamide synthase: AL536_14570.
  1-(5'-Phosphoribosyl)-5-amino-4-(N-succinocarboxamide)-imidazole <=> 1-(5'-Phosphoribosyl)-5-amino-4-imidazolecarboxamide. 1-(5'-Phosphoribosyl)-5-amino-4-(N-succinocarboxamide)-imidazole <=> Fumarate + 1-(5'-Phosphoribosyl)-5-amino-4-imidazolecarboxamide (R04559, EC 4.3.2.2). Catalysed by adenylosuccinate lyase: AL536_11955.
  1-(5'-Phosphoribosyl)-5-amino-4-imidazolecarboxamide <=> 1-(5'-Phosphoribosyl)-5-formamido-4-imidazolecarboxamide. 10-Formyltetrahydrofolate + 1-(5'-Phosphoribosyl)-5-amino-4-imidazolecarboxamide <=> Tetrahydrofolate + 1-(5'-Phosphoribosyl)-5-formamido-4-imidazolecarboxamide (R04560, EC 2.1.2.3). Catalysed by phosphoribosylaminoimidazolecarboxamide formyltransferase / IMP cyclohydrolase: purH.
  5'-Phosphoribosylglycinamide <=> 5'-Phosphoribosyl-N-formylglycinamide. Formate + ATP + 5'-Phosphoribosylglycinamide <=> ADP + Orthophosphate + 5'-Phosphoribosyl-N-formylglycinamide (R06974, EC 6.3.1.21). Catalysed by phosphoribosylglycinamide formyltransferase 2: AL536_14370.
  (2S,3S)-3-Hydroxy-2-methylbutanoyl-CoA <=> 2-Methylacetoacetyl-CoA. (2S,3S)-3-Hydroxy-2-methylbutanoyl-CoA + NAD+ <=> 2-Methylacetoacetyl-CoA + NADH + H+ (R04203, EC 1.1.1.35). Catalysed by 3-hydroxyacyl-CoA dehydrogenase / enoyl-CoA hydratase / 3-hydroxybutyryl-CoA epimerase: AL536_15880; 3-hydroxyacyl-CoA dehydrogenase / enoyl-CoA hydratase / 3-hydroxybutyryl-CoA epimerase / enoyl-CoA isomerase: fadB.
  (2S,3S)-3-Hydroxy-2-methylbutanoyl-CoA <=> 2-Methylbut-2-enoyl-CoA. (2S,3S)-3-Hydroxy-2-methylbutanoyl-CoA <=> 2-Methylbut-2-enoyl-CoA + H2O (R04204, EC 4.2.1.17). Catalysed by 3-hydroxyacyl-CoA dehydrogenase / enoyl-CoA hydratase / 3-hydroxybutyryl-CoA epimerase: AL536_15880; 3-hydroxyacyl-CoA dehydrogenase / enoyl-CoA hydratase / 3-hydroxybutyryl-CoA epimerase / enoyl-CoA isomerase: fadB.
  2-Octaprenyl-6-methoxy-1,4-benzoquinone <=> 2-Octaprenyl-3-methyl-6-methoxy-1,4-benzoquinone. 2-Octaprenyl-6-methoxy-1,4-benzoquinone + S-Adenosyl-L-methionine <=> 2-Octaprenyl-3-methyl-6-methoxy-1,4-benzoquinone + S-Adenosyl-L-homocysteine (R04990). Catalysed by demethylmenaquinone methyltransferase / 2-methoxy-6-polyprenyl-1,4-benzoquinol methylase: AL536_20655.
  2-Octaprenyl-3-methyl-5-hydroxy-6-methoxy-1,4-benzoquinone <=> Ubiquinone-8. 2-Octaprenyl-3-methyl-5-hydroxy-6-methoxy-1,4-benzoquinone + S-Adenosyl-L-methionine <=> Ubiquinone-8 + S-Adenosyl-L-homocysteine (R05614, EC 2.1.1.64). Catalysed by 2-polyprenyl-6-hydroxyphenyl methylase / 3-demethylubiquinone-9 3-methyltransferase: AL536_12730.
  UDP-glucose <=> D-Glucose 1-phosphate. UTP + D-Glucose 1-phosphate <=> Diphosphate + UDP-glucose (R00289, EC 2.7.7.9). Catalysed by UTP--glucose-1-phosphate uridylyltransferase: galU (AL536_18820).
  D-Fructose <=> D-Fructose 6-phosphate. ATP + D-Fructose <=> ADP + D-Fructose 6-phosphate (R00760, EC 2.7.1.4). Catalysed by fructokinase: AL536_11620.
  Sucrose <=> D-Fructose. Sucrose + H2O <=> D-Fructose + D-Glucose (R00801, EC 3.2.1.20, 3.2.1.26). Catalysed by alpha-glucosidase: AL536_02195; beta-fructofuranosidase: AL536_11605.
  (S)-3-Methyl-2-oxopentanoic acid + Enzyme N6-(lipoyl)lysine <=> [Dihydrolipoyllysine-residue (2-methylpropanoyl)transferase] S-(2-methylbutanoyl)dihydrolipoyllysine + CO2 (R04225, EC 1.2.4.4). Catalysed by 2-oxoisovalerate dehydrogenase E1 component subunit alpha: pdhA (AL536_05045); 2-oxoisovalerate dehydrogenase E1 component subunit beta: AL536_05050.
  Enzyme N6-(dihydrolipoyl)lysine + NAD+ <=> Enzyme N6-(lipoyl)lysine + NADH + H+ (R07618, EC 1.8.1.4). Catalysed by dihydrolipoyl dehydrogenase: lpdA.
  Sinigrin-6-phosphate + H2O <=> Allyl isothiocyanate + Sulfate + D-Glucose 6-phosphate (R13792, EC 3.2.1.86). Catalysed by 6-phospho-beta-glucosidase: AL536_11510.

Other genes on the map
  AL536_20920: thiosulfate sulfurtransferase GlpE [K02439; EC 2.8.1.1]
  AL536_10465: phosphate acyltransferase PlsX [K03621; EC 2.3.1.274]
  aguB (AL536_14590): N-carbamoylputrescine amidase [K12251; EC 3.5.1.53]

Modules complete in this genome
  Valine/isoleucine biosynthesis, pyruvate => valine / 2-oxobutanoate => isoleucine (M00019)
  Cysteine biosynthesis, serine => cysteine (M00021)
  Shikimate pathway, phosphoenolpyruvate + erythrose-4P => chorismate (M00022)
  Tryptophan biosynthesis, chorismate => tryptophan (M00023)
  Phenylalanine biosynthesis, chorismate => phenylpyruvate => phenylalanine (M00024)
  Riboflavin biosynthesis, plants and bacteria, GTP => riboflavin/FMN/FAD (M00125)
  Histidine biosynthesis, PRPP => histidine (M00026)
  Glyoxylate cycle (M00012)
  Menaquinone biosynthesis, chorismate (+ polyprenyl-PP) => menaquinol (M00116)
  Ubiquinone biosynthesis, prokaryotes, chorismate (+ polyprenyl-PP) => ubiquinol (M00117)
  Threonine biosynthesis, aspartate => homoserine => threonine (M00018)
  Heme biosynthesis, plants and bacteria, glutamate => heme (M00121)
  Leucine biosynthesis, 2-oxoisovalerate => 2-oxoisocaproate (M00432)
  dTDP-L-Rha biosynthesis, Glc-1P => dTDP-L-Rha (M00793)

Related pathways
  Glycolysis / Gluconeogenesis; Citrate cycle (TCA cycle); Pentose phosphate pathway; Ascorbate and aldarate metabolism; Mycolic acid biosynthesis; Ubiquinone and other terpenoid-quinone biosynthesis; Arginine biosynthesis; Purine metabolism; Alanine, aspartate and glutamate metabolism; Glycine, serine and threonine metabolism; Monobactam biosynthesis; Cysteine and methionine metabolism; Valine, leucine and isoleucine degradation; Valine, leucine and isoleucine biosynthesis; Lysine biosynthesis; Carbapenem biosynthesis; Histidine metabolism; Tryptophan metabolism; Phenylalanine, tyrosine and tryptophan biosynthesis; Novobiocin biosynthesis; Phosphonate and phosphinate metabolism; Cyanoamino acid metabolism; Starch and sucrose metabolism; Streptomycin biosynthesis; Polyketide sugar unit biosynthesis; Acarbose and validamycin biosynthesis; Glycerophospholipid metabolism; alpha-Linolenic acid metabolism; Glyoxylate and dicarboxylate metabolism; Butanoate metabolism; Riboflavin metabolism; Pantothenate and CoA biosynthesis; Porphyrin metabolism; Terpenoid backbone biosynthesis; Biosynthesis of various plant secondary metabolites; Biosynthesis of siderophore group nonribosomal peptides
